AGORA2 Enterococcus faecalis TX0470: Pyruvate metabolism
Organism: Enterococcus faecalis TX0470
22 reactions and 44 genes.

reaction | equation | compartment | EC | gene rule | PMID
AACGLYDH: aldehyde dehydrogenase (aminoacetaldehyde, nad[c]) | Aminoacetaldehyde + Water + Nicotinamide adenine dinucleotide <-> Glycine + 2 proton + Nicotinamide adenine dinucleotide - reduced | cytosol | 1.2.1.3 | WP_002357511.1 or WP_002361555.1 | -
ACKr: acetate kinase | Acetate + ATP <-> Acetyl phosphate + ADP | cytosol | 2.7.2.1 | HMPREF9510_RS11465 or WP_002357064.1 | -
PTAr: phosphotransacetylase | Acetyl-CoA + hydrogenphosphate <-> Acetyl phosphate + Coenzyme A | cytosol | 2.3.1.8 | WP_002355836.1 or HMPREF9510_RS14445 | -
ACTNR: (R)-Acetoin racemase | (R)-Acetoin <-> (S)-Acetoin | cytosol | - | HMPREF9510_RS17330 or WP_002354925.1 or HMPREF9510_RS10675 | -
ALCD19: alcohol dehydrogenase (glycerol) | D-Glyceraldehyde + proton + Nicotinamide adenine dinucleotide - reduced <-> Glycerol + Nicotinamide adenine dinucleotide | cytosol | 1.1.1.1 | HMPREF9510_RS15620 or HMPREF9510_RS04790 or WP_002407894.1 or HMPREF9510_RS14690 or WP_002407051.1 | -
ALCD4: alcohol dehydrogenase (butanol) | butanol + Nicotinamide adenine dinucleotide <-> Butanal + proton + Nicotinamide adenine dinucleotide - reduced | cytosol | 1.1.1.- | unknown gene and HMPREF9510_RS12745 | -
DHAPT: Dihydroxyacetone phosphotransferase | glycerone + Phosphoenolpyruvate -> Dihydroxyacetone phosphate + Pyruvate | cytosol | 2.7.1.121 | HMPREF9510_RS10210 or HMPREF9510_RS10210 or HMPREF9510_RS10220 or HMPREF9510_RS10215 | -
MGSA: Methylglyoxal Synthase | Dihydroxyacetone phosphate -> methylglyoxal + hydrogenphosphate | cytosol | 4.2.3.3 | WP_002355823.1 or HMPREF9510_RS14495 | -
LGTHL: Lactoylglutathione Lyase | Reduced glutathione + methylglyoxal -> (R)-S-lactoylglutathionate(1-) | cytosol | 4.4.1.5 | HMPREF9510_RS05405 or WP_002358003.1 | -
GLYOX: Hydroxyacylglutathione Hydrolase | Water + (R)-S-lactoylglutathionate(1-) -> Reduced glutathione + proton + D-lactate | cytosol | 3.1.2.6 | HMPREF9510_RS06535 | -
ACHBS: 2-aceto-2-hydroxybutanoate synthase | 2-Oxobutanoate + proton + Pyruvate -> (S)-2-Aceto-2-hydroxybutanoate + Carbon dioxide | cytosol | 2.2.1.6 | WP_002357923.1 | -
PFL: pyruvate formate lyase | Coenzyme A + Pyruvate -> Acetyl-CoA + Formate | cytosol | 2.3.1.54 | HMPREF9510_RS04690 or HMPREF9510_RS04685 | -
ACALD: acetaldehyde dehydrogenase (acetylating) | Acetaldehyde + Coenzyme A + Nicotinamide adenine dinucleotide <-> Acetyl-CoA + proton + Nicotinamide adenine dinucleotide - reduced | cytosol | 1.2.1.10 | HMPREF9510_RS14690 or HMPREF9510_RS04745 | -
ACCOACL: Acetyl-CoA:carbon-dioxide ligase (ADP-forming) | Acetyl-CoA + Carboxybiotin-carboxyl-carrier protein -> Holocarboxylase (biotin covalent bound to Lys residue of apoC) + Malonyl-CoA | cytosol | 6.4.1.2 | HMPREF9510_RS14005 and HMPREF9510_RS14000 | -
POR4: Pyruvate-flavodoxin oxidoreductase (EC 1.2.7.-) | Acetyl-CoA + Carbon dioxide + Reduced ferredoxin <-> Coenzyme A + Oxidized ferredoxin + proton + Pyruvate | cytosol | 1.2.7.1 | HMPREF9510_RS06905 or HMPREF9510_RS11180 | -
LCADi: Lactaldehyde Dehydrogenase | Water + (S)-lactaldehyde + Nicotinamide adenine dinucleotide -> 2 proton + L-lactate + Nicotinamide adenine dinucleotide - reduced | cytosol | 1.2.1.22 | HMPREF9510_RS12460 | -
LACL: S lactate acetaldehyde lyase formate forming | L-lactate -> Acetaldehyde + Formate | cytosol | - | HMPREF9510_RS12820 | -
L_LACD: L-Lactate dehydrogenase, irreversible | 2 Ferricytochrome c + L-lactate -> 2 Ferrocytochrome C + 2 proton + Pyruvate | cytosol | - | WP_002407311.1 or WP_002356251.1 or HMPREF9510_RS12455 or HMPREF9510_RS08340 | -
L_LACD2: L-Lactate dehydrogenase (ubiquinone) | L-lactate + Ubiquinone-8 -> Pyruvate + Ubiquinol-8 | cytosol | 1.1.2.3 | HMPREF9510_RS12455 or WP_002356251.1 or HMPREF9510_RS08340 or WP_002407311.1 | -
L_LACD3: L-Lactate dehydrogenase (menaquinone) | L-lactate + Menaquinone 8 -> Menaquinol 8 + Pyruvate | cytosol | 1.1.2.3 | WP_002356251.1 or HMPREF9510_RS08340 or HMPREF9510_RS12455 or WP_002407311.1 | -
ME2: Malic Enzyme (NADP) | L-malate + Nicotinamide adenine dinucleotide phosphate -> Carbon dioxide + Nicotinamide adenine dinucleotide phosphate - reduced + Pyruvate | cytosol | 1.1.1.40 | HMPREF9510_RS05710 | -
PPIACPT: Pyrophosphate:acetate phosphotransferase | Acetate + Diphosphate -> Acetyl phosphate + hydrogenphosphate | cytosol | - | HMPREF9510_RS08830 or HMPREF9510_RS12970 or HMPREF9510_RS06985 or HMPREF9510_RS09770 or WP_002407348.1 or WP_002367131.1 | -

Genes: WP_002357511.1, WP_002361555.1, HMPREF9510_RS14690, HMPREF9510_RS04745, HMPREF9510_RS14005, HMPREF9510_RS14000, WP_002357923.1, HMPREF9510_RS11465, WP_002357064.1, HMPREF9510_RS17330, WP_002354925.1, HMPREF9510_RS10675, HMPREF9510_RS15620, HMPREF9510_RS04790, WP_002407894.1, WP_002407051.1, HMPREF9510_RS12745, HMPREF9510_RS10210, HMPREF9510_RS10220, HMPREF9510_RS10215, HMPREF9510_RS06535, HMPREF9510_RS12820, HMPREF9510_RS12460, HMPREF9510_RS05405, WP_002358003.1, WP_002407311.1, WP_002356251.1, HMPREF9510_RS12455, HMPREF9510_RS08340, HMPREF9510_RS05710, WP_002355823.1, HMPREF9510_RS14495, HMPREF9510_RS04690, HMPREF9510_RS04685, HMPREF9510_RS06905, HMPREF9510_RS11180, HMPREF9510_RS08830, HMPREF9510_RS12970, HMPREF9510_RS06985, HMPREF9510_RS09770, WP_002407348.1, WP_002367131.1, WP_002355836.1, HMPREF9510_RS14445